Folate biosynthesis in Desulfosporosinus orientis (strain ATCC 19365 / DSM 765 / NCIMB 8382 / VKM B-1628)
Subsystem of Path2Models BMID000000142046, a genome-scale metabolic model of Desulfosporosinus orientis (strain ATCC 19365 / DSM 765 / NCIMB 8382 / VKM B-1628). It holds 22 reactions and 19 genes.
The model assigns no subsystems; reactions are grouped by the KEGG pathway of their KEGG reaction, so a group may be only a fragment of its pathway. Arrows are two-way because the pipeline did not curate directions.

1. chorismate:L-glutamine aminotransferase (MNXR30623_i), EC 2.6.1.85
   chorismate(2-) + L-glutamine zwitterion <-> 4-amino-4-deoxychorismate(1-) + L-glutamate  (intracellular)
   Genes: Desor_4431 or MetaCyc_GHQZ_523_MONOMER or MetaCyc_GHQZ_4422_MONOMER
   KEGG R01716

2. 4-amino-4-deoxychorismate pyruvate-lyase (MNXR467_i), EC 4.1.3.38
   H(+) + pyruvate + 4-aminobenzoate <-> 4-amino-4-deoxychorismate(1-)  (intracellular)
   Genes: Desor_3390 or MetaCyc_GHQZ_3385_MONOMER
   KEGG R05553

3. Tetrahydrofolyl-[Glu](n):L-glutamate gamma-ligase (ADP-forming) (MNXR36005_i), EC 6.3.2.17
   Tetrahydrofolyl-[Glu](n) + ATP + L-glutamate <-> Tetrahydrofolyl-[Glu](n) + ADP + phosphate  (intracellular)
   Genes: Desor_5228
   KEGG R04241

4. Tetrahydrofolate:L-glutamate gamma-ligase (ADP-forming) (MNXR55940_i), EC 6.3.2.17
   ATP + (6S)-5,6,7,8-tetrahydrofolate + L-glutamate <-> a tetrahydrofolate-glutamate + ADP + phosphate  (intracellular)
   Genes: Desor_5228
   KEGG R00942

5. 7,8-dihydropteroate:L-glutamate ligase (ADP-forming) (MNXR32670_i), EC 6.3.2.12, 6.3.2.17
   H(+) + dihydrofolate(2-) + ADP + phosphate <-> ATP + L-glutamate + 7,8-dihydropteroate  (intracellular)
   Genes: Desor_5228 or MetaCyc_GHQZ_5218_MONOMER
   KEGG R02237

6. 2-amino-4-hydroxy-6-hydroxymethyl-7,8-dihydropteridine-diphosphate:4-aminobenzoate 2-amino-4-hydroxydihydropteridine-6-methenyltransferase (MNXR55231_i), EC 2.5.1.15
   2-Amino-4-hydroxy-6-hydroxymethyl-7,8-dihydropteridine diphosphate + 4-aminobenzoate <-> diphosphate(3-) + 7,8-dihydropteroate  (intracellular)
   Genes: Desor_0081 or MetaCyc_GHQZ_81_MONOMER
   KEGG R03067

7. 2-amino-4-hydroxy-6-hydroxymethyl-7,8-dihydropteridine:4-aminobenzoate 2-amino-4-hydroxydihydropteridine-6-methenyltransferase (MNXR1587_i), EC 2.5.1.15
   H2O + 7,8-dihydropteroate <-> 4-aminobenzoate + 2-amino-6-(hydroxymethyl)-7,8-dihydropteridin-4-ol  (intracellular)
   Genes: Desor_0081
   KEGG R03066

8. ATP:2-amino-4-hydroxy-6-hydroxymethyl-7,8-dihydropteridine 6'-pyrophosphotransferase (MNXR55638_i), EC 2.7.6.3
   H(+) + 2-Amino-4-hydroxy-6-hydroxymethyl-7,8-dihydropteridine diphosphate + AMP <-> ATP + 2-amino-6-(hydroxymethyl)-7,8-dihydropteridin-4-ol  (intracellular)
   Genes: Desor_0083 or MetaCyc_GHQZ_83_MONOMER
   KEGG R03503

9. 2-amino-4-hydroxy-6-(D-erythro-1,2,3-trihydroxypropyl)-7,8-dihydropteridine glycolaldehyde-lyase (MNXR1567_i), EC 4.1.2.25
   7,8-dihydroneopterin <-> glycolaldehyde + 2-amino-6-(hydroxymethyl)-7,8-dihydropteridin-4-ol  (intracellular)
   Genes: Desor_0082 or MetaCyc_GHQZ_82_MONOMER
   KEGG R03504

10. GTP 8,9-lyase (cyclic pyranopterin monophosphate-forming) (MNXR61132_i), EC 4.1.99.18
   H2O + GTP <-> diphosphate(3-) + cyclic pyranopterin monophosphate hydrate  (intracellular)
   Genes: Desor_0665 or Desor_0666
   KEGG R09394

11. R04638 (MNXR1717_i), EC 3.6.1.-, 3.6.1.n4
   H2O + 7,8-dihydroneopterin 3'-triphosphate(4-) <-> H(+) + diphosphate(3-) + 7,8-dihydroneopterin 3'-phosphate(2-)  (intracellular)
   KEGG R04638

12. R04621 (MNXR1716_i), EC 3.6.1.-
   phosphate + 7,8-dihydroneopterin <-> 7,8-dihydroneopterin 3'-phosphate(2-) + H2O  (intracellular)
   KEGG R04621

13. GTP 8,9-hydrolase (MNXR59148_i), EC 3.5.4.16
   H(+) + H2O + GTP <-> Formamidopyrimidine nucleoside triphosphate  (intracellular)
   Genes: Desor_3338
   KEGG R00428

14. formamidopyrimidine nucleoside triphosphate amidohydrolase (MNXR59764_i), EC 3.5.4.16
   H2O + Formamidopyrimidine nucleoside triphosphate <-> 2 H(+) + formate + triaminopyrimidine triphosphate  (intracellular)
   Genes: Desor_3338
   KEGG R05046

15. 2,5-Diaminopyrimidine nucleoside triphosphate mutase (MNXR59765_i), EC 3.5.4.16
   H(+) + triaminopyrimidine triphosphate <-> 2,5-Diamino-6-(5'-triphosphoryl-3',4'-trihydroxy-2'-oxopentyl)- amino-4-oxopyrimidine  (intracellular)
   Genes: Desor_3338
   KEGG R05048

16. 2-Amino-4-hydroxy-6-(erythro-1,2,3-trihydroxypropyl) dihydropteridine triphosphate hydrolase (MNXR59688_i), EC 3.5.4.16
   H(+) + H2O + 7,8-dihydroneopterin 3'-triphosphate(4-) <-> 2,5-Diamino-6-(5'-triphosphoryl-3',4'-trihydroxy-2'-oxopentyl)- amino-4-oxopyrimidine  (intracellular)
   Genes: Desor_3338
   KEGG R04639

17. 7-carboxy-7-carbaguanine:ammonia ligase (ADP-forming) (MNXR19155_i), EC 6.3.4.20
   H(+) + H2O + 7-cyano-7-deazaguanine + ADP + phosphate <-> NH4(+) + ATP + 7-carboxy-7-deazaguanine  (intracellular)
   Genes: Desor_3341
   KEGG R09978

18. 7-aminomethyl-7-carbaguanine:NADP+ oxidoreductase (MNXR8748_i), EC 1.7.1.13
   3 H(+) + 7-cyano-7-deazaguanine + 2 NADPH <-> 7-ammoniomethyl-7-deazaguanine + 2 NADP(+)  (intracellular)
   KEGG R07605

19. 5,6,7,8-tetrahydrofolate:NADP+ oxidoreductase (MNXR1561_i), EC 1.5.1.3
   H(+) + dihydrofolate(2-) + NADPH <-> NADP(+) + (6S)-5,6,7,8-tetrahydrofolate  (intracellular)
   KEGG R00939

20. 2-Amino-4-hydroxy-6-(erythro-1,2,3-trihydroxypropyl) dihydropteridine triphosphate phosphohydrolase (alkaline optimum) (MNXR603_i), EC 3.1.3.1
   3 H2O + 7,8-dihydroneopterin 3'-triphosphate(4-) <-> 2 H(+) + 3 phosphate + 7,8-dihydroneopterin  (intracellular)
   Genes: Desor_0494
   KEGG R04620

21. 2-amino-4-hydroxy-6-(erythro-1,2,3-trihydroxypropyl) dihydropteridine triphosphate lyase (MNXR4511_i), EC 4.2.3.12
   H(+) + triphosphate(4-) + 6-pyruvoyl-5,6,7,8-tetrahydropterin <-> H(+) + 7,8-dihydroneopterin 3'-triphosphate(4-)  (intracellular)
   Genes: Desor_3342
   KEGG R04286

22. 7,8-dihydroneopterin 3'-triphosphate acetaldehyde-lyase (6-carboxy-5,6,7,8-tetrahydropterin and triphosphate-forming) (MNXR19140_i), EC 4.1.2.50
   H(+) + H2O + 7,8-dihydroneopterin 3'-triphosphate(4-) <-> 2 H(+) + 6-carboxy-5,6,7,8-tetrahydropterin + triphosphate(4-) + acetaldehyde  (intracellular)
   Genes: Desor_3342
   KEGG R09959

Genes: Desor_4431, MetaCyc_GHQZ_523_MONOMER, MetaCyc_GHQZ_4422_MONOMER, Desor_3390, MetaCyc_GHQZ_3385_MONOMER, Desor_5228, MetaCyc_GHQZ_5218_MONOMER, Desor_0081, MetaCyc_GHQZ_81_MONOMER, Desor_0083, MetaCyc_GHQZ_83_MONOMER, Desor_0082, MetaCyc_GHQZ_82_MONOMER, Desor_3338, Desor_0494, Desor_3342, Desor_0665, Desor_0666, Desor_3341